AGORA2 Prevotella timonensis CRIS 5C B1: Vitamin B2 metabolism
Organism: Prevotella timonensis CRIS 5C B1
14 reactions and 14 genes.
Reactions are grouped by the subsystem they have in other AGORA2 strains.

- D-ribulose 5-phosphate(2-) -> 3,4-dihydroxy-2-butanone 4-phosphate + Formate + proton in the cytoplasm. 3,4-Dihydroxy-2-butanone-4-phosphate synthase (EC 4.1.99.12), encoded by 679189.3.710_6.peg.
- 4-(1-D-Ribitylamino)-5-aminouracil + 3,4-dihydroxy-2-butanone 4-phosphate -> 6,7-Dimethyl-8-(1-D-ribityl)lumazine + 2 Water + hydrogenphosphate in the cytoplasm. riboflavin synthase (EC 2.5.1.9), encoded by 679189.3.2118_8.peg.
- 2 6,7-Dimethyl-8-(1-D-ribityl)lumazine -> 4-(1-D-Ribitylamino)-5-aminouracil + Riboflavin in the cytoplasm. riboflavin synthase (EC 2.5.1.9), encoded by 679189.3.1271_10.peg.
- ATP + Riboflavin -> ADP + FMN + proton in the cytoplasm. Riboflavin Kinase (EC 2.7.1.26), encoded by 679189.3.1763_17_19.peg.
- ATP + FMN + proton -> Flavin adenine dinucleotide oxidized + Diphosphate in the cytoplasm. FMN Adenylyltransferase (EC 2.7.7.2), encoded by 679189.3.1763_17_19.peg.
- 4 Fe2+ + 4 proton + O2 -> 4 Fe3+ + 2 Water in the cytoplasm. Ferroxidase (EC 1.16.3.1), encoded by g.2933.peg.633.
- GTP + 3 Water -> 2,5-Diamino-6-hydroxy-4-(5-phosphoribosylamino)-pyrimidine + Formate + 2 proton + Diphosphate in the cytoplasm. GTP cyclohydrolase II (EC 3.5.4.25), encoded by 679189.3.710_6.peg.
- 2,5-Diamino-6-hydroxy-4-(5-phosphoribosylamino)-pyrimidine + Water + proton -> 5-Amino-6-(5-phosphoribosylamino)uracil + Ammonium in the cytoplasm. diaminohydroxyphosphoribosylaminopyrimidine deaminase (EC 3.5.4.26), encoded by (g.2933.peg.709 and g.2933.peg.709) or g.2933.peg.800.
- 5-Amino-6-(5-phosphoribosylamino)uracil + proton + Nicotinamide adenine dinucleotide phosphate - reduced -> 5-Amino-6-(5-phosphoribitylamino)uracil + Nicotinamide adenine dinucleotide phosphate in the cytoplasm. 5-amino-6-(5-phosphoribosylamino)uracil reductase (EC 1.1.1.193), encoded by 679189.3.1072_2_5.peg.
- 5-Amino-6-(5-phosphoribitylamino)uracil + Water -> 4-(1-D-Ribitylamino)-5-aminouracil + hydrogenphosphate in the cytoplasm. pyrimidine phosphatase (EC 3.1.3.-), no gene assigned.
- GTP + 3 Water -> 2,5-Diamino-6-(ribosylamino)-4-(3H)-pyrimidinone 5-phosphate + Formate + 2 proton + Diphosphate in the cytoplasm. GTP cyclohydrolase II (25drapp) (EC 3.5.4.25), encoded by 679189.3.peg.710.
- 2,5-Diamino-6-(ribosylamino)-4-(3H)-pyrimidinone 5-phosphate + Water + proton -> 5-Amino-6-(5-phosphoribosylamino)uracil + Ammonium in the cytoplasm. diaminohydroxyphosphoribosylaminopryrimidine deaminase (25drapp) (EC 3.5.4.26), encoded by 679189.3.1072_2_5.peg.
- ATP + GTP -> AMP + Guanosine 3-diphosphate 5-triphosphate + proton in the cytoplasm. GTP diphosphokinase (EC 2.7.6.5), encoded by g.2933.peg.771 or g.2933.peg.345.
- Water + NMN -> hydrogenphosphate + N-Ribosylnicotinamide in the cytoplasm. 5-Nucleotidase (dTMP) (EC 3.1.3.35, 3.1.3.5, 3.1.3.89), encoded by g.2933.peg.814 or g.2933.peg.2107 or g.2933.peg.2129.